Aliivibrio_salmonicida_A_A25_bc69__testmultiplegenomes_RAST_fbamodel_SEED_model (TheMEMOLab/SalmonMicrobialGenomeAtlas_SMGA): Propanoate metabolism
Organism: Aliivibrio salmonicida
6 reactions and 9 genes.
The model file names no subsystems; reactions are grouped by the subsystem or pathway that their identifiers have in BiGG, VMH, KEGG or MetaCyc, so a group may be only a fragment of its pathway.

1. propanoyl CoA formate C propanoyltransferase (rxn04794_c0), EC 2.3.1.-, 2.3.1.54
   CoA + 2-Oxobutyrate <=> Formate + Propionyl-CoA  (cytosol_0)
   Genes: Aliivibrio_salmonicida_A_A25_bc69__testmultiplegenomes.RAST.CDS.995

2. propanoyl CoA phosphate propanoyltransferase (rxn00670_c0), EC 2.3.1.-, 2.3.1.222, 2.3.1.8
   Phosphate + Propionyl-CoA <=> CoA + Propionyl phosphate  (cytosol_0)
   Genes: Aliivibrio_salmonicida_A_A25_bc69__testmultiplegenomes.RAST.CDS.1996

3. glycerone phosphate phosphate lyase methylglyoxal forming (rxn00748_c0), EC 4.2.3.3
   Glycerone-phosphate => Phosphate + 2-Oxopropanal  (cytosol_0)
   Genes: Aliivibrio_salmonicida_A_A25_bc69__testmultiplegenomes.RAST.CDS.956

4. Propionyladenylate CoA propionyltransferase (rxn00675_c0), EC 6.2.1.1, 6.2.1.17
   CoA + Propionyladenylate => AMP + H+ + Propionyl-CoA  (cytosol_0)
   Genes: Aliivibrio_salmonicida_A_A25_bc69__testmultiplegenomes.RAST.CDS.2658

5. (2S,3R)-3-Hydroxybutane-1,2,3-tricarboxylate hydro-lyase (rxn03061_c0), EC 4.2.1.99
   Methylisocitrate <=> H2O + cis-2-Methylaconitate  (cytosol_0)
   Genes: Aliivibrio_salmonicida_A_A25_bc69__testmultiplegenomes.RAST.CDS.2445

6. Propane-1,3-diol:NAD+ 1-oxidoreductase (rxn01710_c0), EC 1.1.1.1, 1.1.1.202
   NADH + H+ + Propanal <=> NAD + Optal  (cytosol_0)
   Genes: Aliivibrio_salmonicida_A_A25_bc69__testmultiplegenomes.RAST.CDS.1683 or Aliivibrio_salmonicida_A_A25_bc69__testmultiplegenomes.RAST.CDS.1682 or Aliivibrio_salmonicida_A_A25_bc69__testmultiplegenomes.RAST.CDS.1580 or Aliivibrio_salmonicida_A_A25_bc69__testmultiplegenomes.RAST.CDS.1901